# Metabolic pathways - Acinetobacter sp. ASP199 (part 2 of 2)
KEGG pathway acaq01100
Organism: Acinetobacter sp. ASP199 (Prokaryotes > Bacteria > other Gammaproteobacteria > Acinetobacter)
The steps and any description are KEGG's general ones. This genome's genes are matched to them by orthology.
Only part of this genome's gene assignments is listed here.

Further reactions
* Glutaryl-[acp] methyl ester <=> 3-Ketopimeloyl-[acp] methyl ester. Glutaryl-[acp] methyl ester + Malonyl-[acyl-carrier protein] <=> 3-Ketopimeloyl-[acp] methyl ester + CO2 + Acyl-carrier protein (R10119, EC 2.3.1.41). Catalysed by 3-oxoacyl-[acyl-carrier-protein] synthase I: IHE35_03190.
* GTP <=> 2,5-Diamino-6-(5-phospho-D-ribosylamino)pyrimidin-4(3H)-one. GTP + 4 H2O <=> Formate + 2,5-Diamino-6-(5-phospho-D-ribosylamino)pyrimidin-4(3H)-one + 2 Orthophosphate (R00425, EC 3.5.4.25). Catalysed by GTP cyclohydrolase II: ribA (IHE35_12835); 3,4-dihydroxy 2-butanone 4-phosphate synthase / GTP cyclohydrolase II: ribB (IHE35_14100).
* D-Ribulose 5-phosphate <=> L-3,4-Dihydroxybutan-2-one 4-phosphate. D-Ribulose 5-phosphate <=> L-3,4-Dihydroxybutan-2-one 4-phosphate + Formate (R07281, EC 4.1.99.12). Catalysed by 3,4-dihydroxy 2-butanone 4-phosphate synthase / GTP cyclohydrolase II: ribB.
* 5-Amino-6-(1-D-ribitylamino)uracil + L-3,4-Dihydroxybutan-2-one 4-phosphate <=> 6,7-Dimethyl-8-(D-ribityl)lumazine. 5-Amino-6-(1-D-ribitylamino)uracil + L-3,4-Dihydroxybutan-2-one 4-phosphate <=> 6,7-Dimethyl-8-(D-ribityl)lumazine + 2 H2O + Orthophosphate (R04457, EC 2.5.1.78). Catalysed by 6,7-dimethyl-8-ribityllumazine synthase: ribE (IHE35_14105).
* Thiamin monophosphate <=> Thiamin diphosphate. ATP + Thiamin monophosphate <=> ADP + Thiamin diphosphate (R00617, EC 2.7.4.16). Catalysed by thiamine-monophosphate kinase: thiL (IHE35_14115).
* 2-Polyprenyl-6-hydroxyphenol <=> 2-Polyprenyl-6-methoxyphenol. 2-Polyprenyl-6-hydroxyphenol + S-Adenosyl-L-methionine <=> 2-Polyprenyl-6-methoxyphenol + S-Adenosyl-L-homocysteine (R08769, EC 2.1.1.222). Catalysed by 2-polyprenyl-6-hydroxyphenyl methylase / 3-demethylubiquinone-9 3-methyltransferase: ubiG (IHE35_00230).
* 3-Demethylubiquinol <=> Ubiquinol. S-Adenosyl-L-methionine + 3-Demethylubiquinol <=> S-Adenosyl-L-homocysteine + Ubiquinol (R12657, EC 2.1.1.64). Catalysed by 2-polyprenyl-6-hydroxyphenyl methylase / 3-demethylubiquinone-9 3-methyltransferase: ubiG.
* L-Homoserine <=> O-Succinyl-L-homoserine. Succinyl-CoA + L-Homoserine <=> CoA + O-Succinyl-L-homoserine (R01777, EC 2.3.1.46). Catalysed by homoserine O-acetyltransferase/O-succinyltransferase: IHE35_02110.
* L-Homoserine <=> O-Phospho-L-homoserine. ATP + L-Homoserine <=> ADP + O-Phospho-L-homoserine (R01771, EC 2.7.1.39). Catalysed by phosphoserine / homoserine phosphotransferase: thrH.
* Phenylacetyl-CoA <=> 2-(1,2-Epoxy-1,2-dihydrophenyl)acetyl-CoA. Phenylacetyl-CoA + Oxygen + NADPH + H+ <=> 2-(1,2-Epoxy-1,2-dihydrophenyl)acetyl-CoA + H2O + NADP+ (R09838, EC 1.14.13.149). Catalysed by ring-1,2-phenylacetyl-CoA epoxidase subunit PaaA: paaA (IHE35_04260); ring-1,2-phenylacetyl-CoA epoxidase subunit PaaB: paaB (IHE35_04265).
* 5-Carboxy-2-pentenoyl-CoA <=> (3S)-3-Hydroxyadipyl-CoA. 5-Carboxy-2-pentenoyl-CoA + H2O <=> (3S)-3-Hydroxyadipyl-CoA (R06942, EC 4.2.1.17). Catalysed by 3-hydroxyacyl-CoA dehydrogenase / enoyl-CoA hydratase / 3-hydroxybutyryl-CoA epimerase / enoyl-CoA isomerase: fadB.
* (3S)-3-Hydroxyadipyl-CoA <=> 3-Oxoadipyl-CoA. (3S)-3-Hydroxyadipyl-CoA + NAD+ <=> 3-Oxoadipyl-CoA + NADH + H+ (R06941, EC 1.1.1.35). Catalysed by 3-hydroxyacyl-CoA dehydrogenase / enoyl-CoA hydratase / 3-hydroxybutyryl-CoA epimerase / enoyl-CoA isomerase: fadB.
* 3-Oxoadipyl-CoA <=> Succinyl-CoA. Succinyl-CoA + Acetyl-CoA <=> CoA + 3-Oxoadipyl-CoA (R00829, EC 2.3.1.16). Catalysed by acetyl-CoA acyltransferase: fadA.
* 2-Methylcitrate <=> 2-Methyl-trans-aconitate. 2-Methylcitrate <=> 2-Methyl-trans-aconitate + H2O (R11263, EC 4.2.1.117). Catalysed by 2-methylcitrate dehydratase (2-methyl-trans-aconitate forming): acnD (IHE35_11385).
* 2-Methyl-trans-aconitate <=> (Z)-But-2-ene-1,2,3-tricarboxylate (R11264, EC 5.3.3.-). Catalysed by 2-methylaconitate isomerase: prpF (IHE35_03650).
* 2-C-Methyl-D-erythritol 2,4-cyclodiphosphate <=> 1-Hydroxy-2-methyl-2-butenyl 4-diphosphate. 2-C-Methyl-D-erythritol 2,4-cyclodiphosphate + 2 Reduced ferredoxin <=> 1-Hydroxy-2-methyl-2-butenyl 4-diphosphate + H2O + 2 Oxidized ferredoxin (R08689, EC 1.17.7.1). Catalysed by (E)-4-hydroxy-3-methylbut-2-enyl-diphosphate synthase: ispG (IHE35_02440).
* 2-C-Methyl-D-erythritol 2,4-cyclodiphosphate <=> 1-Hydroxy-2-methyl-2-butenyl 4-diphosphate. 1-Hydroxy-2-methyl-2-butenyl 4-diphosphate + H2O + Oxidized flavodoxin <=> 2-C-Methyl-D-erythritol 2,4-cyclodiphosphate + Reduced flavodoxin (R10859, EC 1.17.7.3). Catalysed by (E)-4-hydroxy-3-methylbut-2-enyl-diphosphate synthase: ispG.
* Oxaloacetate <=> L-Aspartate. L-Aspartate + 2-Oxoglutarate <=> Oxaloacetate + L-Glutamate (R00355, EC 2.6.1.1). Catalysed by aspartate aminotransferase: IHE35_09670.
* N-Acetyl-L-glutamate <=> N-Acetyl-L-glutamate 5-phosphate. ATP + N-Acetyl-L-glutamate <=> ADP + N-Acetyl-L-glutamate 5-phosphate (R02649, EC 2.7.2.8). Catalysed by acetylglutamate kinase: argB (IHE35_03300).
* Pantetheine 4'-phosphate <=> Dephospho-CoA. ATP + Pantetheine 4'-phosphate <=> Diphosphate + Dephospho-CoA (R03035, EC 2.7.7.3). Catalysed by pantetheine-phosphate adenylyltransferase: coaD (IHE35_10455).
* 6-Carboxy-5,6,7,8-tetrahydropterin <=> 7-Carboxy-7-carbaguanine. 6-Carboxy-5,6,7,8-tetrahydropterin <=> 7-Carboxy-7-carbaguanine + Ammonia (R10002, EC 4.3.99.3). Catalysed by 7-carboxy-7-deazaguanine synthase: queE (IHE35_09830).
* 7-Carboxy-7-carbaguanine <=> 7-Cyano-7-carbaguanine. 2 ATP + Ammonia + 7-Carboxy-7-carbaguanine <=> 2 AMP + 2 Diphosphate + 7-Cyano-7-carbaguanine (R09978, EC 6.3.4.20). Catalysed by 7-cyano-7-deazaguanine synthase: queC (IHE35_09835).
* 2-Dehydro-3-deoxy-D-arabino-heptonate 7-phosphate <=> 3-Dehydroquinate. 2-Dehydro-3-deoxy-D-arabino-heptonate 7-phosphate <=> 3-Dehydroquinate + Orthophosphate (R03083, EC 4.2.3.4). Catalysed by 3-dehydroquinate synthase: aroB (IHE35_13180).
* 3-Dehydroquinate <=> 3-Dehydroshikimate. 3-Dehydroquinate <=> 3-Dehydroshikimate + H2O (R03084, EC 4.2.1.10). Catalysed by 3-dehydroquinate dehydratase II: aroQ (IHE35_06425).
* Shikimate <=> Shikimate 3-phosphate. ATP + Shikimate <=> ADP + Shikimate 3-phosphate (R02412, EC 2.7.1.71). Catalysed by shikimate kinase: aroK (IHE35_13185).
* Acetate <=> Acetyl-CoA. ATP + Acetate + CoA <=> AMP + Diphosphate + Acetyl-CoA (R00235, EC 6.2.1.1). Catalysed by acetyl-CoA synthetase: acs (IHE35_00720).
* D-Glucose 1-phosphate <=> UDP-glucose. UTP + D-Glucose 1-phosphate <=> Diphosphate + UDP-glucose (R00289, EC 2.7.7.9). Catalysed by UTP--glucose-1-phosphate uridylyltransferase: galU (IHE35_14155).
* 10-Formyltetrahydrofolate <=> 5,10-Methenyltetrahydrofolate. 5,10-Methenyltetrahydrofolate + H2O <=> 10-Formyltetrahydrofolate + H+ (R01655, EC 3.5.4.9). Catalysed by methylenetetrahydrofolate dehydrogenase (NADP+) / methenyltetrahydrofolate cyclohydrolase: folD (IHE35_04090).
* 5,10-Methenyltetrahydrofolate <=> 5,10-Methylenetetrahydrofolate. 5,10-Methylenetetrahydrofolate + NADP+ <=> 5,10-Methenyltetrahydrofolate + NADPH (R01220, EC 1.5.1.5). Catalysed by methylenetetrahydrofolate dehydrogenase (NADP+) / methenyltetrahydrofolate cyclohydrolase: folD.
* 5,10-Methylenetetrahydrofolate <=> 5-Methyltetrahydrofolate. 5-Methyltetrahydrofolate + NAD+ <=> 5,10-Methylenetetrahydrofolate + NADH + H+ (R07168, EC 1.5.1.54). Catalysed by methylenetetrahydrofolate reductase (NADH): metF (IHE35_10225).
* 2-Oxo-3-hydroxy-4-phosphobutanoate <=> O-Phospho-4-hydroxy-L-threonine. O-Phospho-4-hydroxy-L-threonine + 2-Oxoglutarate <=> 2-Oxo-3-hydroxy-4-phosphobutanoate + L-Glutamate (R05085, EC 2.6.1.52). Catalysed by phosphoserine aminotransferase: serC.
* O-Phospho-4-hydroxy-L-threonine <=> 2-Amino-3-oxo-4-phosphonooxybutyrate. O-Phospho-4-hydroxy-L-threonine + NAD+ <=> 2-Amino-3-oxo-4-phosphonooxybutyrate + NADH + H+ (R05681, EC 1.1.1.262). Catalysed by 4-hydroxythreonine-4-phosphate dehydrogenase: pdxA (IHE35_02870).
* 2-Amino-3-oxo-4-phosphonooxybutyrate <=> 3-Amino-2-oxopropyl phosphate. 2-Amino-3-oxo-4-phosphonooxybutyrate <=> 3-Amino-2-oxopropyl phosphate + CO2 (R07406, EC 1.1.1.262). Catalysed by 4-hydroxythreonine-4-phosphate dehydrogenase: pdxA.
* L-Glutamine <=> Carbamoyl phosphate. 2 ATP + L-Glutamine + HCO3- + H2O <=> 2 ADP + Orthophosphate + L-Glutamate + Carbamoyl phosphate (R00575, EC 6.3.5.5). Catalysed by carbamoyl-phosphate synthase large subunit: carB (IHE35_10410); carbamoyl-phosphate synthase small subunit: carA (IHE35_10405).
* N-Carbamoyl-L-aspartate <=> (S)-Dihydroorotate. (S)-Dihydroorotate + H2O <=> N-Carbamoyl-L-aspartate (R01993, EC 3.5.2.3). Catalysed by dihydroorotase: pyrC (IHE35_04520).
* Orotate + 5-Phospho-alpha-D-ribose 1-diphosphate <=> Orotidine 5'-phosphate. Orotidine 5'-phosphate + Diphosphate <=> Orotate + 5-Phospho-alpha-D-ribose 1-diphosphate (R01870, EC 2.4.2.10). Catalysed by orotate phosphoribosyltransferase: pyrE (IHE35_00545).
* Orotidine 5'-phosphate <=> UMP. Orotidine 5'-phosphate <=> UMP + CO2 (R00965, EC 4.1.1.23). Catalysed by orotidine-5'-phosphate decarboxylase: pyrF (IHE35_08580).
* (S)-Malate <=> Glyoxylate. (S)-Malate + CoA <=> Acetyl-CoA + H2O + Glyoxylate (R00472, EC 2.3.3.9). Catalysed by malate synthase: IHE35_08550.
* Dethiobiotin <=> Biotin. Dethiobiotin + Sulfur donor + 2 S-Adenosyl-L-methionine + 2 e- + 2 H+ <=> Biotin + 2 L-Methionine + 2 5'-Deoxyadenosine (R01078, EC 2.8.1.6). Catalysed by biotin synthase: bioB (IHE35_03475).
* dUTP <=> dUMP. dUTP + H2O <=> dUMP + Diphosphate (R02100, EC 3.6.1.23). Catalysed by dUTP diphosphatase: dut (IHE35_03290).
* dTDP <=> dTTP. ATP + dTDP <=> ADP + dTTP (R02093, EC 2.7.4.6). Catalysed by nucleoside-diphosphate kinase: ndk.
* Chorismate <=> Anthranilate. Chorismate + Ammonia <=> Anthranilate + Pyruvate + H2O (R00985, EC 4.1.3.27). Catalysed by anthranilate synthase component I: IHE35_01200.
* Chorismate <=> Anthranilate. Chorismate + L-Glutamine <=> Anthranilate + Pyruvate + L-Glutamate (R00986, EC 4.1.3.27). Catalysed by anthranilate synthase component I: IHE35_01200.
* L-Tyrosine <=> 3-(4-Hydroxyphenyl)pyruvate. L-Tyrosine + 2-Oxoglutarate <=> 3-(4-Hydroxyphenyl)pyruvate + L-Glutamate (R00734, EC 2.6.1.1). Catalysed by aspartate aminotransferase: IHE35_09670.
* 4-Maleylacetoacetate <=> 4-Fumarylacetoacetate (R03181, EC 5.2.1.2). Catalysed by maleylacetoacetate isomerase: maiA (IHE35_03440).
* Iminoaspartate <=> Quinolinate. Quinolinate + 2 H2O + Orthophosphate <=> Iminoaspartate + Glycerone phosphate (R04292, EC 2.5.1.72). Catalysed by quinolinate synthase: nadA (IHE35_11680).
* L-Serine <=> Pyruvate. L-Serine <=> Pyruvate + Ammonia (R00220, EC 4.3.1.19). Catalysed by threonine dehydratase: ilvA.
* 3-Deoxy-D-manno-octulosonate <=> CMP-3-deoxy-D-manno-octulosonate. CTP + 3-Deoxy-D-manno-octulosonate <=> Diphosphate + CMP-3-deoxy-D-manno-octulosonate (R03351, EC 2.7.7.38). Catalysed by 3-deoxy-manno-octulosonate cytidylyltransferase (CMP-KDO synthetase): kdsB (IHE35_08670).
* Sulfate <=> Adenylyl sulfate. ATP + Sulfate <=> Diphosphate + Adenylyl sulfate (R00529, EC 2.7.7.4). Catalysed by sulfate adenylyltransferase subunit 2: cysD (IHE35_04035).
* (R)-2-Methylmalate <=> 2-Methylmaleate. (R)-2-Methylmalate <=> 2-Methylmaleate + H2O (R03896, EC 4.2.1.35). Catalysed by 3-isopropylmalate/(R)-2-methylmalate dehydratase small subunit: leuD.
* 2-Methylmaleate <=> D-erythro-3-Methylmalate. 2-Methylmaleate + H2O <=> D-erythro-3-Methylmalate (R03898, EC 4.2.1.35). Catalysed by 3-isopropylmalate/(R)-2-methylmalate dehydratase small subunit: leuD.
* D-erythro-3-Methylmalate <=> 2-Oxobutanoate. 2-Oxobutanoate + CO2 + NADH + H+ <=> D-erythro-3-Methylmalate + NAD+ (R00994, EC 1.1.1.85). Catalysed by 3-isopropylmalate dehydrogenase: leuB.
* Dihydrolipoylprotein <=> Lipoylprotein. Dihydrolipoylprotein + NAD+ <=> Lipoylprotein + NADH + H+ (R03815, EC 1.8.1.4). Catalysed by dihydrolipoyl dehydrogenase: lpdA.
* UDP-alpha-D-galactose <=> UDP-glucose. UDP-glucose <=> UDP-alpha-D-galactose (R00291, EC 5.1.3.2). Catalysed by UDP-glucose 4-epimerase: galE (IHE35_14140).
* sn-Glycerol 3-phosphate <=> 1-Acyl-sn-glycerol 3-phosphate. sn-Glycerol 3-phosphate + Acyl-CoA <=> 1-Acyl-sn-glycerol 3-phosphate + CoA (R00851, EC 2.3.1.15). Catalysed by glycerol-3-phosphate O-acyltransferase: plsB (IHE35_12760).
* Chorismate <=> Prephenate (R01715, EC 5.4.99.5). Catalysed by chorismate mutase / prephenate dehydratase: pheA (IHE35_09225).
* Prephenate <=> Phenylpyruvate. Prephenate <=> Phenylpyruvate + H2O + CO2 (R01373, EC 4.2.1.51). Catalysed by chorismate mutase / prephenate dehydratase: pheA.
* Phenylpyruvate <=> L-Phenylalanine. L-Phenylalanine + 2-Oxoglutarate <=> Phenylpyruvate + L-Glutamate (R00694, EC 2.6.1.1). Catalysed by aspartate aminotransferase: IHE35_09670.
* L-Arogenate <=> L-Phenylalanine. L-Arogenate <=> L-Phenylalanine + H2O + CO2 (R00691, EC 4.2.1.51). Catalysed by chorismate mutase / prephenate dehydratase: pheA.
* gamma-L-Glutamyl-L-cysteine <=> Glutathione. ATP + gamma-L-Glutamyl-L-cysteine + Glycine <=> ADP + Orthophosphate + Glutathione (R00497, EC 6.3.2.3). Catalysed by glutathione synthase: gshB (IHE35_00575).
* Choline <=> Betaine aldehyde. Choline + Acceptor <=> Betaine aldehyde + Reduced acceptor (R01025, EC 1.1.99.1). Catalysed by choline dehydrogenase: betA (IHE35_06960).
* Nitrite <=> Ammonia. Ammonia + 3 NAD+ + 2 H2O <=> Nitrite + 3 NADH + 3 H+ (R00787, EC 1.7.1.4). Catalysed by nitrite reductase [NAD(P)H] large subunit: nirD (IHE35_07060).
* Nitrite <=> Ammonia. Ammonia + 3 NADP+ + 2 H2O <=> Nitrite + 3 NADPH + 3 H+ (R00789, EC 1.7.1.4). Catalysed by nitrite reductase [NAD(P)H] large subunit: nirD.
* Ubiquinone + NADH + H+ => Ubiquinol + NAD+. Ubiquinone + NADH + H+ + 4 H+ <=> Ubiquinol + NAD+ + 4 H+ (R11945, EC 7.1.1.2). Catalysed by NADH-quinone oxidoreductase subunit A: ndhC (IHE35_11205); NADH-quinone oxidoreductase subunit E: nuoE (IHE35_11190); NADH-quinone oxidoreductase subunit F: nuoF (IHE35_11185); NADH-quinone oxidoreductase subunit H: nuoH (IHE35_11175); NADH-quinone oxidoreductase subunit I: nuoI (IHE35_11170); NADH-quinone oxidoreductase subunit J: nuoJ (IHE35_11165); NADH-quinone oxidoreductase subunit K: nuoK (IHE35_11160); NADH-quinone oxidoreductase subunit L: nuoL (IHE35_11155); NADH-quinone oxidoreductase subunit M: nuoM (IHE35_11150).
* 2-Oxoadipate <=> Glutaryl-CoA. 2-Oxoadipate + CoA + NAD+ <=> Glutaryl-CoA + CO2 + NADH + H+ (R01933, EC 1.2.1.-). Catalysed by dihydrolipoyl dehydrogenase: lpdA; 2-oxoglutarate dehydrogenase E2 component (dihydrolipoamide succinyltransferase): odhB.
* Malonyl-[acyl-carrier protein] + Hexadecanoyl-[acp] <=> 3-Oxostearoyl-[acp]. Hexadecanoyl-[acp] + Malonyl-[acyl-carrier protein] <=> 3-Oxostearoyl-[acp] + Acyl-carrier protein + CO2 (R07762, EC 2.3.1.41). Catalysed by 3-oxoacyl-[acyl-carrier-protein] synthase I: IHE35_03190.
* Pantetheine 4'-phosphate <=> Dephospho-CoA. Dephospho-CoA + H2O <=> Pantetheine 4'-phosphate + AMP (R03036, EC 3.6.1.9). Catalysed by nucleoside triphosphate diphosphatase: mazG (IHE35_02475).
* (S)-3-Hydroxybutanoyl-CoA <=> (R)-3-Hydroxybutanoyl-CoA (R03276, EC 5.1.2.3). Catalysed by 3-hydroxyacyl-CoA dehydrogenase / enoyl-CoA hydratase / 3-hydroxybutyryl-CoA epimerase / enoyl-CoA isomerase: fadB.
* Propanoyl-CoA <=> 2-Methylacetoacetyl-CoA. Propanoyl-CoA + Acetyl-CoA <=> CoA + 2-Methylacetoacetyl-CoA (R00927, EC 2.3.1.16). Catalysed by acetyl-CoA acyltransferase: fadA.
* L-Glutamate <=> L-Glutamine. L-Glutamine + H2O <=> L-Glutamate + Ammonia (R00256, EC 6.3.5.5). Catalysed by carbamoyl-phosphate synthase large subunit: carB; carbamoyl-phosphate synthase small subunit: carA.
* 2-Oxoglutarate <=> L-Glutamate. 2 L-Glutamate + NADP+ <=> L-Glutamine + 2-Oxoglutarate + NADPH + H+ (R00114, EC 1.4.1.13). Catalysed by glutamate synthase (NADPH) large chain: gltB; glutamate synthase (NADPH) small chain: IHE35_13165.
* L-Glutamate <=> (S)-1-Pyrroline-5-carboxylate. (S)-1-Pyrroline-5-carboxylate + NAD+ + 2 H2O <=> L-Glutamate + NADH + H+ (R00707, EC 1.2.1.88). Catalysed by RHH-type transcriptional regulator, proline utilization regulon repressor / proline dehydrogenase / delta 1-pyrroline-5-carboxylate dehydrogenase: putA.
* (4R)-4-Hydroxy-2-oxoglutarate <=> L-erythro-4-Hydroxyglutamate. L-erythro-4-Hydroxyglutamate + 2-Oxoglutarate <=> (4R)-4-Hydroxy-2-oxoglutarate + L-Glutamate (R05052, EC 2.6.1.1). Catalysed by aspartate aminotransferase: IHE35_09670.
* L-erythro-4-Hydroxyglutamate <=> L-1-Pyrroline-3-hydroxy-5-carboxylate. L-1-Pyrroline-3-hydroxy-5-carboxylate + NAD+ + 2 H2O <=> L-erythro-4-Hydroxyglutamate + NADH + H+ (R04444, EC 1.2.1.88). Catalysed by RHH-type transcriptional regulator, proline utilization regulon repressor / proline dehydrogenase / delta 1-pyrroline-5-carboxylate dehydrogenase: putA.
* L-erythro-4-Hydroxyglutamate <=> L-1-Pyrroline-3-hydroxy-5-carboxylate. L-1-Pyrroline-3-hydroxy-5-carboxylate + NADP+ + 2 H2O <=> L-erythro-4-Hydroxyglutamate + NADPH + H+ (R04445, EC 1.2.1.88). Catalysed by RHH-type transcriptional regulator, proline utilization regulon repressor / proline dehydrogenase / delta 1-pyrroline-5-carboxylate dehydrogenase: putA.
* L-erythro-4-Hydroxyglutamate <=> L-4-Hydroxyglutamate semialdehyde. L-erythro-4-Hydroxyglutamate + NADH + H+ <=> L-4-Hydroxyglutamate semialdehyde + NAD+ + H2O (R05051, EC 1.2.1.88). Catalysed by RHH-type transcriptional regulator, proline utilization regulon repressor / proline dehydrogenase / delta 1-pyrroline-5-carboxylate dehydrogenase: putA.
* Pyruvate <=> (S)-Lactate. (S)-Lactate + 2 Ferricytochrome c <=> Pyruvate + 2 Ferrocytochrome c + 2 H+ (R00196, EC 1.1.2.3). Catalysed by L-lactate dehydrogenase (cytochrome): lldD (IHE35_04550).
* Acetate <=> Acetyl adenylate. ATP + Acetate <=> Diphosphate + Acetyl adenylate (R00316, EC 6.2.1.1). Catalysed by acetyl-CoA synthetase: acs.
* Acetyl adenylate <=> Acetyl-CoA. Acetyl adenylate + CoA <=> AMP + Acetyl-CoA (R00236, EC 6.2.1.1). Catalysed by acetyl-CoA synthetase: acs.
* Pyruvate <=> Acetyl-CoA. Pyruvate + CoA + NAD+ <=> Acetyl-CoA + CO2 + NADH + H+ (R00209, EC 1.2.1.104). Catalysed by pyruvate dehydrogenase E1 component: aceE (IHE35_00630); dihydrolipoyl dehydrogenase: lpdA.
* L-Cysteate <=> 3-Sulfopyruvate. L-Cysteate + 2-Oxoglutarate <=> 3-Sulfopyruvate + L-Glutamate (R02433, EC 2.6.1.1). Catalysed by aspartate aminotransferase: IHE35_09670.
* 3-Sulfinylpyruvate <=> 3-Sulfino-L-alanine. 3-Sulfino-L-alanine + 2-Oxoglutarate <=> 3-Sulfinylpyruvate + L-Glutamate (R02619, EC 2.6.1.1). Catalysed by aspartate aminotransferase: IHE35_09670.
* Mercaptopyruvate <=> L-Cysteine. L-Cysteine + 2-Oxoglutarate <=> Mercaptopyruvate + Glutamate (R00896, EC 2.6.1.1). Catalysed by aspartate aminotransferase: IHE35_09670.
* 2-Oxoglutarate <=> Succinyl-CoA. 2-Oxoglutarate + CoA + NAD+ <=> Succinyl-CoA + CO2 + NADH + H+ (R08549, EC 1.2.1.105). Catalysed by dihydrolipoyl dehydrogenase: lpdA; 2-oxoglutarate dehydrogenase E2 component (dihydrolipoamide succinyltransferase): odhB.
* 2-Methylprop-2-enoyl-CoA <=> (S)-3-Hydroxyisobutyryl-CoA. 2-Methylprop-2-enoyl-CoA + H2O <=> (S)-3-Hydroxyisobutyryl-CoA (R04224, EC 4.2.1.17). Catalysed by 3-hydroxyacyl-CoA dehydrogenase / enoyl-CoA hydratase / 3-hydroxybutyryl-CoA epimerase / enoyl-CoA isomerase: fadB.
* Itaconate <=> Itaconyl-CoA. ATP + Itaconate + CoA <=> ADP + Orthophosphate + Itaconyl-CoA (R02404, EC 6.2.1.5). Catalysed by succinyl-CoA synthetase alpha subunit: sucD; succinyl-CoA synthetase beta subunit: sucC.
* GTP <=> GMP. GTP + H2O <=> GMP + Diphosphate (R00426, EC 3.6.1.9). Catalysed by nucleoside triphosphate diphosphatase: mazG.
* GTP <=> Guanosine 3'-diphosphate 5'-triphosphate. ATP + GTP <=> AMP + Guanosine 3'-diphosphate 5'-triphosphate (R00429, EC 2.7.6.5). Catalysed by GTP pyrophosphokinase: IHE35_12000.
* Guanosine 3'-diphosphate 5'-triphosphate <=> Guanosine 3',5'-bis(diphosphate). Guanosine 3'-diphosphate 5'-triphosphate + H2O <=> Guanosine 3',5'-bis(diphosphate) + Orthophosphate (R03409, EC 3.6.1.11, 3.6.1.40). Catalysed by exopolyphosphatase / guanosine-5'-triphosphate,3'-diphosphate pyrophosphatase: ppx (IHE35_02745).
* Guanine <=> GMP. GMP + Diphosphate <=> Guanine + 5-Phospho-alpha-D-ribose 1-diphosphate (R01229, EC 2.4.2.8). Catalysed by hypoxanthine phosphoribosyltransferase: hpt (IHE35_14565).
* Xanthine <=> Xanthosine 5'-phosphate. Xanthosine 5'-phosphate + Diphosphate <=> Xanthine + 5-Phospho-alpha-D-ribose 1-diphosphate (R02142, EC 2.4.2.8). Catalysed by hypoxanthine phosphoribosyltransferase: hpt.
* dGTP <=> dGMP. dGTP + H2O <=> dGMP + Diphosphate (R01855, EC 3.6.1.-). Catalysed by XTP/dITP diphosphohydrolase: rdgB (IHE35_02095).
* Tetrahydrofolate <=> 10-Formyltetrahydrofolate. 10-Formyltetrahydrofolate + H2O <=> Formate + Tetrahydrofolate (R00944, EC 3.5.1.10). Catalysed by formyltetrahydrofolate deformylase: purU (IHE35_02015).
* ATP <=> AMP. ATP + H2O <=> AMP + Diphosphate (R00087, EC 3.6.1.9). Catalysed by nucleoside triphosphate diphosphatase: mazG.
* Dimethyl sulfone <=> Methanesulfonic acid. Dimethyl sulfone + 2 Reduced FMN + 2 Oxygen <=> Methanesulfonic acid + Formaldehyde + 2 FMN + 2 H2O (R10203, EC 1.14.14.35). Catalysed by dimethylsulfone monooxygenase: sfnG (IHE35_00740).
* Methanesulfonic acid <=> Sulfite. Methanesulfonic acid + Reduced FMN + Oxygen <=> FMN + Sulfite + H2O + Formaldehyde (R10206, EC 1.14.14.34, 1.14.14.5). Catalysed by alkanesulfonate monooxygenase: ssuD (IHE35_00180).
* IMP <=> Hypoxanthine. IMP + Diphosphate <=> Hypoxanthine + 5-Phospho-alpha-D-ribose 1-diphosphate (R01132, EC 2.4.2.8). Catalysed by hypoxanthine phosphoribosyltransferase: hpt.
* CTP <=> CMP. CTP + H2O <=> CMP + Diphosphate (R00515, EC 3.6.1.9). Catalysed by nucleoside triphosphate diphosphatase: mazG.
* Chitobiose <=> N-Acetyl-D-glucosamine. Chitobiose + H2O <=> 2 N-Acetyl-D-glucosamine (R00022, EC 3.2.1.52). Catalysed by beta-N-acetylhexosaminidase: nagZ (IHE35_02250).
* UMP <=> UTP. UTP + H2O <=> UMP + Diphosphate (R00662, EC 3.6.1.9). Catalysed by nucleoside triphosphate diphosphatase: mazG.
* UMP <=> Uracil. UMP + Diphosphate <=> Uracil + 5-Phospho-alpha-D-ribose 1-diphosphate (R00966, EC 2.4.2.9). Catalysed by uracil phosphoribosyltransferase: upp (IHE35_11140).
* Menaquinone <=> Menaquinol. Menaquinone + H+ + NADH <=> Menaquinol + NAD+ (R02964, EC 1.6.5.2). Catalysed by NAD(P)H dehydrogenase (quinone): wrbA (IHE35_12445).
* Links Ubiquinol and Ubiquinone. 2 Ubiquinol + Oxygen + 8 H+ <=> 2 Ubiquinone + 2 H2O + 8 H+ (R11335, EC 7.1.1.3). Catalysed by cytochrome o ubiquinol oxidase subunit I: cyoB (IHE35_08315).
* Undecaprenyl-diphospho-N-acetylmuramoyl-L-alanyl-D-glutamyl-meso-2,6-diaminopimeloyl-D-alanyl-D-alanine <=> Undecaprenyl-diphospho-N-acetylmuramoyl-(N-acetylglucosamine)-L-alanyl-D-glutamyl-meso-2,6-diaminopimeloyl-D-alanyl-D-alanine. Undecaprenyl-diphospho-N-acetylmuramoyl-L-alanyl-D-glutamyl-meso-2,6-diaminopimeloyl-D-alanyl-D-alanine + UDP-N-acetyl-alpha-D-glucosamine <=> Undecaprenyl-diphospho-N-acetylmuramoyl-(N-acetylglucosamine)-L-alanyl-D-glutamyl-meso-2,6-diaminopimeloyl-D-alanyl-D-alanine + UDP (R05032, EC 2.4.1.227). Catalysed by UDP-N-acetylglucosamine--N-acetylmuramyl-(pentapeptide) pyrophosphoryl-undecaprenol N-acetylglucosamine transferase: murG (IHE35_00585).
* UDP-glucose <=> D-Glucose 1-phosphate. UDP-glucose + H2O <=> UMP + D-Glucose 1-phosphate (R00287, EC 3.6.1.9). Catalysed by nucleoside triphosphate diphosphatase: mazG.
* Toluate <=> cis-1,2-Dihydroxy-4-methylcyclohexa-3,5-diene-1-carboxylate. Toluate + Oxygen + NADPH + H+ <=> cis-1,2-Dihydroxy-4-methylcyclohexa-3,5-diene-1-carboxylate + NADP+ (R05291, EC 1.14.12.-). Catalysed by benzoate/toluate 1,2-dioxygenase subunit alpha: benA; benzoate/toluate 1,2-dioxygenase subunit beta: benB.
* 3-Oxoadipyl-CoA <=> 3-Oxoadipate. Succinyl-CoA + 3-Oxoadipate <=> Succinate + 3-Oxoadipyl-CoA (R02990, EC 2.8.3.6). Catalysed by 3-oxoadipate CoA-transferase, alpha subunit: IHE35_07325.
* Nicotinate D-ribonucleotide <=> Nicotinate. Nicotinate D-ribonucleotide + Diphosphate + ADP + Orthophosphate <=> Nicotinate + 5-Phospho-alpha-D-ribose 1-diphosphate + ATP + H2O + H+ (R01724, EC 6.3.4.21). Catalysed by nicotinate phosphoribosyltransferase: pncB (IHE35_00365).
* Nicotinate D-ribonucleotide <=> Deamino-NAD+. Deamino-NAD+ + H2O <=> AMP + Nicotinate D-ribonucleotide (R03004, EC 3.6.1.22, 3.6.1.9). Catalysed by NAD+ diphosphatase: nudC (IHE35_04420); nucleoside triphosphate diphosphatase: mazG.
* (1R,6S)-1,6-Dihydroxycyclohexa-2,4-diene-1-carboxylate <=> Benzoate. Benzoate + NADPH + H+ + Oxygen <=> (1R,6S)-1,6-Dihydroxycyclohexa-2,4-diene-1-carboxylate + NADP+ (R05622, EC 1.14.12.10). Catalysed by benzoate/toluate 1,2-dioxygenase subunit alpha: benA; benzoate/toluate 1,2-dioxygenase subunit beta: benB.
* O-Phospho-L-serine <=> L-Cysteine. O-Phospho-L-serine + Hydrogen sulfide <=> L-Cysteine + Orthophosphate (R07274, EC 2.5.1.47). Catalysed by cysteine synthase: cysK.
* dTTP <=> dTMP. dTTP + H2O <=> dTMP + Diphosphate (R11323, EC 3.6.1.9). Catalysed by nucleoside triphosphate diphosphatase: mazG.
* 3-Hydroxypimeloyl-CoA <=> 3-Oxopimeloyl-CoA. 3-Hydroxypimeloyl-CoA + NAD+ <=> 3-Oxopimeloyl-CoA + NADH + H+ (R05305, EC 1.1.1.35). Catalysed by 3-hydroxyacyl-CoA dehydrogenase / enoyl-CoA hydratase / 3-hydroxybutyryl-CoA epimerase / enoyl-CoA isomerase: fadB.
* 3-Oxopimeloyl-CoA <=> Glutaryl-CoA. 3-Oxopimeloyl-CoA + CoA <=> Glutaryl-CoA + Acetyl-CoA (R05586, EC 2.3.1.16). Catalysed by acetyl-CoA acyltransferase: fadA.
* Urea <=> HCO3-. Urea + 2 H2O <=> HCO3- + 2 Ammonia (R13420, EC 3.5.1.5). Catalysed by urease subunit alpha: ureC (IHE35_07355); urease subunit gamma: ureA (IHE35_07365).
* O-Acetyl-L-serine <=> S-Sulfo-L-cysteine. O-Acetyl-L-serine + Thiosulfate <=> S-Sulfo-L-cysteine + Acetate (R03132, EC 2.5.1.144). Catalysed by S-sulfo-L-cysteine synthase (O-acetyl-L-serine-dependent): cysM (IHE35_12015).
* Propanoate <=> Propanoyl-CoA. ATP + Propanoate + CoA <=> AMP + Diphosphate + Propanoyl-CoA (R00925, EC 6.2.1.1). Catalysed by acetyl-CoA synthetase: acs.
* L-Glutamate 5-semialdehyde <=> L-Glutamate. L-Glutamate 5-semialdehyde + NAD+ + H2O <=> L-Glutamate + NADH + H+ (R00245, EC 1.2.1.88). Catalysed by RHH-type transcriptional regulator, proline utilization regulon repressor / proline dehydrogenase / delta 1-pyrroline-5-carboxylate dehydrogenase: putA.
* CDP-diacylglycerol <=> Phosphatidylglycerophosphate. CDP-diacylglycerol + sn-Glycerol 3-phosphate <=> CMP + Phosphatidylglycerophosphate (R01801, EC 2.7.8.5). Catalysed by CDP-diacylglycerol---glycerol-3-phosphate 3-phosphatidyltransferase: pgsA (IHE35_01120).
* Cys-Gly <=> Glycine + L-Cysteine. Cys-Gly + H2O <=> L-Cysteine + Glycine (R00899, EC 3.4.11.2). Catalysed by aminopeptidase N: pepN (IHE35_08505).
* R-S-Cysteinylglycine <=> S-Substituted L-cysteine. R-S-Cysteinylglycine + H2O <=> S-Substituted L-cysteine + Glycine (R04951, EC 3.4.11.2). Catalysed by aminopeptidase N: pepN.
* ITP <=> IMP. ITP + H2O <=> IMP + Diphosphate (R00720, EC 3.6.1.66). Catalysed by XTP/dITP diphosphohydrolase: rdgB; nucleoside triphosphate diphosphatase: mazG.
* ITP <=> IDP. ATP + IDP <=> ADP + ITP (R00722, EC 2.7.4.6). Catalysed by nucleoside-diphosphate kinase: ndk.
* O-Acetyl-L-homoserine <=> L-Homoserine. Acetyl-CoA + L-Homoserine <=> CoA + O-Acetyl-L-homoserine (R01776, EC 2.3.1.31). Catalysed by homoserine O-acetyltransferase/O-succinyltransferase: IHE35_02110.
* Nicotinamide D-ribonucleotide <=> NAD+. NAD+ + H2O <=> AMP + Nicotinamide D-ribonucleotide (R00103, EC 3.6.1.22, 3.6.1.9). Catalysed by NAD+ diphosphatase: nudC; nucleoside triphosphate diphosphatase: mazG.
* (R)-S-Lactoylglutathione <=> Methylglyoxal. (R)-S-Lactoylglutathione <=> Glutathione + Methylglyoxal (R02530, EC 4.4.1.5). Catalysed by lactoylglutathione lyase: gloA (IHE35_05045).
* MurAc(oyl-L-Ala-D-gamma-Glu-L-Lys-D-Ala-D-Ala)-diphospho-undecaprenol <=> Undecaprenyl-diphospho-N-acetylmuramoyl-(N-acetylglucosamine)-L-alanyl-gamma-D-glutamyl-L-lysyl-D-alanyl-D-alanine. MurAc(oyl-L-Ala-D-gamma-Glu-L-Lys-D-Ala-D-Ala)-diphospho-undecaprenol + UDP-N-acetyl-alpha-D-glucosamine <=> Undecaprenyl-diphospho-N-acetylmuramoyl-(N-acetylglucosamine)-L-alanyl-gamma-D-glutamyl-L-lysyl-D-alanyl-D-alanine + UDP (R05662, EC 2.4.1.227). Catalysed by UDP-N-acetylglucosamine--N-acetylmuramyl-(pentapeptide) pyrophosphoryl-undecaprenol N-acetylglucosamine transferase: murG.
* XTP <=> Xanthosine 5'-phosphate. XTP + H2O <=> Xanthosine 5'-phosphate + Diphosphate (R02720, EC 3.6.1.66). Catalysed by XTP/dITP diphosphohydrolase: rdgB.
* Carbamate <=> Carbamoyl phosphate. ATP + Carbamate <=> ADP + Carbamoyl phosphate (R01395, EC 6.3.5.5). Catalysed by carbamoyl-phosphate synthase large subunit: carB; carbamoyl-phosphate synthase small subunit: carA.
* Phylloquinone <=> Phylloquinol. Phylloquinone + NADH + H+ <=> Phylloquinol + NAD+ (R03816, EC 1.6.5.2). Catalysed by NAD(P)H dehydrogenase (quinone): wrbA.
* Glutaminyl-tRNA <=> L-Glutamyl-tRNA(Gln). Glutaminyl-tRNA + L-Glutamate + Orthophosphate + ADP <=> L-Glutamyl-tRNA(Gln) + L-Glutamine + ATP + H2O (R03905, EC 6.3.5.7). Catalysed by aspartyl-tRNA(Asn)/glutamyl-tRNA(Gln) amidotransferase subunit B: gatB (IHE35_03560); aspartyl-tRNA(Asn)/glutamyl-tRNA(Gln) amidotransferase subunit C: gatC (IHE35_03570).
* 3-Hydroxyisovaleryl-CoA <=> 3-Methylcrotonyl-CoA. 3-Hydroxyisovaleryl-CoA <=> 3-Methylcrotonyl-CoA + H2O (R04137, EC 4.2.1.17). Catalysed by 3-hydroxyacyl-CoA dehydrogenase / enoyl-CoA hydratase / 3-hydroxybutyryl-CoA epimerase / enoyl-CoA isomerase: fadB.
* (2S,3S)-3-Hydroxy-2-methylbutanoyl-CoA <=> 2-Methylacetoacetyl-CoA. (2S,3S)-3-Hydroxy-2-methylbutanoyl-CoA + NAD+ <=> 2-Methylacetoacetyl-CoA + NADH + H+ (R04203, EC 1.1.1.35). Catalysed by 3-hydroxyacyl-CoA dehydrogenase / enoyl-CoA hydratase / 3-hydroxybutyryl-CoA epimerase / enoyl-CoA isomerase: fadB.
* (2S,3S)-3-Hydroxy-2-methylbutanoyl-CoA <=> 2-Methylbut-2-enoyl-CoA. (2S,3S)-3-Hydroxy-2-methylbutanoyl-CoA <=> 2-Methylbut-2-enoyl-CoA + H2O (R04204, EC 4.2.1.17). Catalysed by 3-hydroxyacyl-CoA dehydrogenase / enoyl-CoA hydratase / 3-hydroxybutyryl-CoA epimerase / enoyl-CoA isomerase: fadB.
* 2-Fluorobenzoate <=> 2-Fluorocyclohexadiene-cis,cis-1,2-diol-1-carboxylate. 2-Fluorobenzoate + NADH + H+ + Oxygen <=> 2-Fluorocyclohexadiene-cis,cis-1,2-diol-1-carboxylate + NAD+ (R08100, EC 1.14.12.10). Catalysed by benzoate/toluate 1,2-dioxygenase subunit alpha: benA; benzoate/toluate 1,2-dioxygenase subunit beta: benB.
* 3-Fluorobenzoate <=> 5-Fluorocyclohexadiene-cis,cis-1,2-diol-1-carboxylate. 3-Fluorobenzoate + NADH + H+ + Oxygen <=> 5-Fluorocyclohexadiene-cis,cis-1,2-diol-1-carboxylate + NAD+ (R08109, EC 1.14.12.10). Catalysed by benzoate/toluate 1,2-dioxygenase subunit alpha: benA; benzoate/toluate 1,2-dioxygenase subunit beta: benB.
* 4-Fluorocatechol <=> 3-Fluoro-cis,cis-muconate. 4-Fluorocatechol + Oxygen <=> 3-Fluoro-cis,cis-muconate (R08115, EC 1.13.11.1). Catalysed by catechol 1,2-dioxygenase: catA.
* 4-Fluorobenzoate <=> 4-Fluorocyclohexadiene-cis,cis-1,2-diol-1-carboxylate. 4-Fluorobenzoate + NADH + H+ + Oxygen <=> 4-Fluorocyclohexadiene-cis,cis-1,2-diol-1-carboxylate + NAD+ (R08110, EC 1.14.12.10). Catalysed by benzoate/toluate 1,2-dioxygenase subunit alpha: benA; benzoate/toluate 1,2-dioxygenase subunit beta: benB.
* gamma-L-Glutamyl-L-2-aminobutyrate <=> Ophthalmate. ATP + gamma-L-Glutamyl-L-2-aminobutyrate + Glycine <=> ADP + Orthophosphate + Ophthalmate (R10994, EC 6.3.2.3). Catalysed by glutathione synthase: gshB.
* Acyl-[acyl-carrier protein] + Malonyl-[acyl-carrier protein] <=> 3-Oxoacyl-[acyl-carrier protein] + CO2 + Acyl-carrier protein (R02768, EC 2.3.1.41). Catalysed by 3-oxoacyl-[acyl-carrier-protein] synthase I: IHE35_03190.

Other genes on the map
* atpE (IHE35_13890): F-type H+-transporting ATPase subunit c [K02110]
* atpA (IHE35_13875): F-type H+/Na+-transporting ATPase subunit alpha [K02111; EC 7.1.2.2, 7.2.2.1]
* atpD (IHE35_13865): F-type H+/Na+-transporting ATPase subunit beta [K02112; EC 7.1.2.2, 7.2.2.1]
* IHE35_13880: F0F1 ATP synthase subunit delta [K02113]
* atpG (IHE35_13870): F-type H+-transporting ATPase subunit gamma [K02115]
* ftsI (IHE35_13240): cell division protein FtsI (penicillin-binding protein 3) [K03587; EC 3.4.16.4]
* dacC (IHE35_04995): serine-type D-Ala-D-Ala carboxypeptidase (penicillin-binding protein 5/6) [K07258; EC 3.4.16.4]

Modules complete in this genome
* Cysteine biosynthesis, serine => cysteine (M00021)
* De novo purine biosynthesis, PRPP + glutamine => IMP (M00048)
* Adenine ribonucleotide biosynthesis, IMP => ADP,ATP (M00049)
* CMP-KDO biosynthesis, ribulose-5P => CMP-KDO (M00063)
* NADH:quinone oxidoreductase, prokaryotes (M00144)
* Succinate dehydrogenase, prokaryotes (M00149)
* Citrate cycle, first carbon oxidation, oxaloacetate => 2-oxoglutarate (M00010)
* Citrate cycle, second carbon oxidation, 2-oxoglutarate => oxaloacetate (M00011)
* Glyoxylate cycle (M00012)
* Lysine biosynthesis, succinyl-DAP pathway, aspartate => lysine (M00016)
* Benzoate degradation, benzoate => catechol / methylbenzoate => methylcatechol (M00551)
* Isoleucine biosynthesis, threonine => 2-oxobutanoate => isoleucine (M00570)
* F-type ATPase, prokaryotes and chloroplasts (M00157)
* Leucine biosynthesis, 2-oxoisovalerate => 2-oxoisocaproate (M00432)
* beta-Oxidation (M00087)
* Arginine biosynthesis, ornithine => arginine (M00844)
* Lipoic acid biosynthesis, plants and bacteria, octanoyl-ACP => dihydrolipoyl-E2/H (M00881)
* Proline degradation, proline => glutamate (M00970)
* UDP-GlcNAc biosynthesis, prokaryotes, Fru-6P => UDP-GlcNAc (M00909)
* UDP-MurNAc biosynthesis, Fru-6P => UDP-MurNAc (M00995)
* PreQ1 biosynthesis, GTP => 7-Aminomethyl-7-deazaguanine (M00988)
